blankName (saracardoso/Metabolic_Models): Fatty acid activation (endoplasmic reticular)
Organism: Homo sapiens
55 reactions and 11 genes.

reaction | equation | compartment | EC | gene rule | PMID
MAR02942 | AMP + lauroyl-CoA + PPi → ATP + CoA + lauric acid | endoplasmic reticulum | 6.2.1.3 | ACSL4 or ACSBG1 or ACSL3 or ACSBG2 or SLC27A2 or ACSL1 or ACSL6 or ACSL5 or MEIKIN | - Closed in the default model.
MAR02943 | AMP + PPi + tridecanoyl-CoA → ATP + CoA + tridecylic acid | endoplasmic reticulum | 6.2.1.3 | ACSL4 or ACSBG1 or ACSL3 or ACSBG2 or SLC27A2 or ACSL1 or ACSL6 or ACSL5 or MEIKIN | - Closed in the default model.
MAR02944 | AMP + myristoyl-CoA + PPi → ATP + CoA + myristic acid | endoplasmic reticulum | 6.2.1.3 | ACSL4 or ACSBG1 or ACSL3 or ACSBG2 or SLC27A2 or ACSL1 or ACSL6 or ACSL5 or MEIKIN | - Closed in the default model.
MAR02945 | 5-tetradecenoyl-CoA + AMP + PPi → ATP + CoA + physeteric acid | endoplasmic reticulum | 6.2.1.3 | ACSL4 or ACSBG1 or ACSL3 or ACSBG2 or SLC27A2 or ACSL1 or ACSL6 or ACSL5 or MEIKIN | - Closed in the default model.
MAR02946 | (9E)-tetradecenoic acid + ATP + CoA → (9E)-tetradecenoyl-CoA + AMP + PPi | endoplasmic reticulum | 6.2.1.3 | ACSL4 or ACSBG1 or ACSL3 or ACSBG2 or SLC27A2 or ACSL1 or ACSL6 or ACSL5 or MEIKIN | - Closed in the default model.
MAR02947 | (7Z)-tetradecenoic acid + ATP + CoA → (7Z)-tetradecenoyl-CoA + AMP + PPi | endoplasmic reticulum | 6.2.1.3 | ACSL4 or ACSBG1 or ACSL3 or ACSBG2 or SLC27A2 or ACSL1 or ACSL6 or ACSL5 or MEIKIN | - Closed in the default model.
MAR02948 | AMP + pentadecanoyl-CoA + PPi → ATP + CoA + pentadecylic acid | endoplasmic reticulum | 6.2.1.3 | ACSL4 or ACSBG1 or ACSL3 or ACSBG2 or SLC27A2 or ACSL1 or ACSL6 or ACSL5 or MEIKIN | - Closed in the default model.
MAR02949 | AMP + palmitoyl-CoA + PPi → ATP + CoA + palmitate | endoplasmic reticulum | 6.2.1.3 | ACSL4 or ACSBG1 or ACSL3 or ACSBG2 or SLC27A2 or ACSL1 or ACSL6 or ACSL5 or MEIKIN | 8584017, 10548543, 17379924, 17681178, 10548543 Closed in the default model.
MAR02951 | 7-hexadecenoyl-CoA + AMP + PPi → 7-palmitoleic acid + ATP + CoA | endoplasmic reticulum | 6.2.1.3 | ACSL4 or ACSBG1 or ACSL3 or ACSBG2 or SLC27A2 or ACSL1 or ACSL6 or ACSL5 or MEIKIN | - Closed in the default model.
MAR02952 | AMP + palmitoleoyl-CoA + PPi → ATP + CoA + palmitolate | endoplasmic reticulum | 6.2.1.3 | ACSL4 or ACSBG1 or ACSL3 or ACSBG2 or SLC27A2 or ACSL1 or ACSL6 or ACSL5 or MEIKIN | 8584017, 9784915, 10479480 Closed in the default model.
MAR02954 | AMP + heptadecanoyl-CoA + PPi → ATP + CoA + margaric acid | endoplasmic reticulum | 6.2.1.3 | ACSL4 or ACSBG1 or ACSL3 or ACSBG2 or SLC27A2 or ACSL1 or ACSL6 or ACSL5 or MEIKIN | - Closed in the default model.
MAR02955 | (10Z)-heptadecenoic acid + ATP + CoA → (10Z)-heptadecenoyl-CoA + AMP + PPi | endoplasmic reticulum | 6.2.1.3 | ACSL4 or ACSBG1 or ACSL3 or ACSBG2 or SLC27A2 or ACSL1 or ACSL6 or ACSL5 or MEIKIN | - Closed in the default model.
MAR02956 | 9-heptadecenoyl-CoA + AMP + PPi → 9-heptadecylenic acid + ATP + CoA | endoplasmic reticulum | 6.2.1.3 | ACSL4 or ACSBG1 or ACSL3 or ACSBG2 or SLC27A2 or ACSL1 or ACSL6 or ACSL5 or MEIKIN | - Closed in the default model.
MAR02957 | AMP + PPi + stearoyl-CoA → ATP + CoA + stearate | endoplasmic reticulum | 6.2.1.3 | ACSL4 or ACSBG1 or ACOT2 or ACSL3 or ACSBG2 or SLC27A2 or ACSL1 or ACSL6 or ACOT4 or ACSL5 or MEIKIN | 8584017 Closed in the default model.
MAR02959 | ATP + CoA + oleate → AMP + oleoyl-CoA + PPi | endoplasmic reticulum | 6.2.1.3 | ACSL4 or ACSBG1 or ACSL3 or ACSBG2 or SLC27A2 or ACSL1 or ACSL6 or ACSL5 or MEIKIN | 8584017 Closed in the default model.
MAR02961 | (9E)-octadecenoyl-CoA + AMP + PPi → ATP + CoA + elaidate | endoplasmic reticulum | 6.2.1.3 | ACSL4 or ACSBG1 or ACSL3 or ACSBG2 or SLC27A2 or ACSL1 or ACSL6 or ACSL5 or MEIKIN | - Closed in the default model.
MAR02962 | (13Z)-octadecenoic acid + ATP + CoA → (13Z)-octadecenoyl-CoA + AMP + PPi | endoplasmic reticulum | 6.2.1.3 | ACSL4 or ACSBG1 or ACSL3 or ACSBG2 or SLC27A2 or ACSL1 or ACSL6 or ACSL5 or MEIKIN | - Closed in the default model.
MAR02963 | AMP + cis-vaccenoyl-CoA + PPi → ATP + cis-vaccenic acid + CoA | endoplasmic reticulum | 6.2.1.3 | ACSL4 or ACSBG1 or ACSL3 or ACSBG2 or SLC27A2 or ACSL1 or ACSL6 or ACSL5 or MEIKIN | - Closed in the default model.
MAR02964 | (6Z,9Z)-octadecadienoic acid + ATP + CoA → (6Z,9Z)-octadecadienoyl-CoA + AMP + PPi | endoplasmic reticulum | 6.2.1.3 | ACSL4 or ACSBG1 or ACSL3 or ACSBG2 or SLC27A2 or ACSL1 or ACSL6 or ACSL5 or MEIKIN | - Closed in the default model.
MAR02965 | AMP + nonadecanoyl-CoA + PPi → ATP + CoA + nonadecylic acid | endoplasmic reticulum | 6.2.1.3 | ACSL4 or ACSBG1 or ACSL3 or ACSBG2 or SLC27A2 or ACSL1 or ACSL6 or ACSL5 or MEIKIN | - Closed in the default model.
MAR02966 | AMP + eicosanoyl-CoA + PPi → ATP + CoA + eicosanoate | endoplasmic reticulum | 6.2.1.3 | ACSL4 or ACSBG1 or ACSL3 or ACSBG2 or SLC27A2 or ACSL1 or ACSL6 or ACSL5 or MEIKIN | - Closed in the default model.
MAR02967 | (11Z)-eicosenoyl-CoA + AMP + PPi → ATP + cis-gondoic acid + CoA | endoplasmic reticulum | 6.2.1.3 | ACSL4 or ACSBG1 or ACSL3 or ACSBG2 or SLC27A2 or ACSL1 or ACSL6 or ACSL5 or MEIKIN | - Closed in the default model.
MAR02968 | (13Z)-eicosenoic acid + ATP + CoA → (13Z)-eicosenoyl-CoA + AMP + PPi | endoplasmic reticulum | 6.2.1.3 | ACSL4 or ACSBG1 or ACSL3 or ACSBG2 or SLC27A2 or ACSL1 or ACSL6 or ACSL5 or MEIKIN | - Closed in the default model.
MAR02969 | 9-eicosenoic acid + ATP + CoA → 9-eicosenoyl-CoA + AMP + PPi | endoplasmic reticulum | 6.2.1.3 | ACSL4 or ACSBG1 or ACSL3 or ACSBG2 or SLC27A2 or ACSL1 or ACSL6 or ACSL5 or MEIKIN | - Closed in the default model.
MAR02970 | (8Z,11Z)-eicosadienoyl-CoA + AMP + PPi → 8,11-eicosadienoic acid + ATP + CoA | endoplasmic reticulum | 6.2.1.3 | ACSL4 or ACSBG1 or ACSL3 or ACSBG2 or SLC27A2 or ACSL1 or ACSL6 or ACSL5 or MEIKIN | - Closed in the default model.
MAR02971 | (5Z,8Z,11Z)-eicosatrienoyl-CoA + AMP + PPi → ATP + CoA + mead acid | endoplasmic reticulum | 6.2.1.3 | ACSL4 or ACSBG1 or ACSL3 or ACSBG2 or SLC27A2 or ACSL1 or ACSL6 or ACSL5 or MEIKIN | - Closed in the default model.
MAR02972 | AMP + heneicosanoyl-CoA + PPi → ATP + CoA + henicosanoic acid | endoplasmic reticulum | 6.2.1.3 | ACSL4 or ACSBG1 or ACSL3 or ACSBG2 or SLC27A2 or ACSL1 or ACSL6 or ACSL5 or MEIKIN | - Closed in the default model.
MAR02973 | AMP + docosanoyl-CoA + PPi → ATP + behenic acid + CoA | endoplasmic reticulum | 6.2.1.3 | ACSL4 or ACSBG1 or ACSL3 or ACSBG2 or SLC27A2 or ACSL1 or ACSL6 or ACSL5 or MEIKIN | - Closed in the default model.
MAR02974 | (13Z)-docosenoyl-CoA + AMP + PPi → ATP + cis-erucic acid + CoA | endoplasmic reticulum | 6.2.1.3 | ACSL4 or ACSBG1 or ACSL3 or ACSBG2 or SLC27A2 or ACSL1 or ACSL6 or ACSL5 or MEIKIN | - Closed in the default model.
MAR02975 | (11Z)-docosenoyl-CoA + AMP + PPi → ATP + cis-cetoleic acid + CoA | endoplasmic reticulum | 6.2.1.3 | ACSL4 or ACSBG1 or ACSL3 or ACSBG2 or SLC27A2 or ACSL1 or ACSL6 or ACSL5 or MEIKIN | - Closed in the default model.
MAR02976 | AMP + PPi + tricosanoyl-CoA → ATP + CoA + tricosanoic acid | endoplasmic reticulum | 6.2.1.3 | ACSL4 or ACSBG1 or ACSL3 or ACSBG2 or SLC27A2 or ACSL1 or ACSL6 or ACSL5 or MEIKIN | - Closed in the default model.
MAR02977 | AMP + PPi + tetracosanoyl-CoA → ATP + CoA + lignocerate | endoplasmic reticulum | 6.2.1.3 | ACSL4 or ACSBG1 or ACSL3 or ACSBG2 or SLC27A2 or ACSL1 or ACSL6 or ACSL5 or MEIKIN | - Closed in the default model.
MAR02978 | (15Z)-tetracosenoyl-CoA + AMP + PPi → ATP + CoA + nervonic acid | endoplasmic reticulum | 6.2.1.3 | ACSL4 or ACSBG1 or ACSL3 or ACSBG2 or SLC27A2 or ACSL1 or ACSL6 or ACSL5 or MEIKIN | - Closed in the default model.
MAR02979 | AMP + hexacosanoyl-CoA + PPi → ATP + cerotic acid + CoA | endoplasmic reticulum | 6.2.1.3 | ACSL4 or ACSBG1 or ACSL3 or ACSBG2 or SLC27A2 or ACSL1 or ACSL6 or ACSL5 or MEIKIN | - Closed in the default model.
MAR02980 | AMP + hexacosenoyl-CoA + PPi → ATP + CoA + ximenic acid | endoplasmic reticulum | 6.2.1.3 | ACSL4 or ACSBG1 or ACSL3 or ACSBG2 or SLC27A2 or ACSL1 or ACSL6 or ACSL5 or MEIKIN | - Closed in the default model.
MAR02981 | AMP + linolenoyl-CoA + PPi → ATP + CoA + linolenate | endoplasmic reticulum | 6.2.1.3 | ACSL4 or ACSBG1 or ACSL3 or ACSBG2 or SLC27A2 or ACSL1 or ACSL6 or ACSL5 or MEIKIN | - Closed in the default model.
MAR02982 | (6Z,9Z,12Z,15Z)-octadecatetraenoyl-CoA + AMP + PPi ⇌ ATP + CoA + stearidonic acid | endoplasmic reticulum | 6.2.1.3 | ACSL4 or ACSBG1 or ACSL3 or ACSBG2 or SLC27A2 or ACSL1 or ACSL6 or ACSL5 or MEIKIN | -
MAR02983 | (8Z,11Z,14Z,17Z)-eicosatetraenoyl-CoA + AMP + PPi → ATP + CoA + omega-3-arachidonic acid | endoplasmic reticulum | 6.2.1.3 | ACSL4 or ACSBG1 or ACSL3 or ACSBG2 or SLC27A2 or ACSL1 or ACSL6 or ACSL5 or MEIKIN | - Closed in the default model.
MAR02984 | (5Z,8Z,11Z,14Z,17Z)-eicosapentaenoyl-CoA + AMP + PPi ⇌ ATP + CoA + EPA | endoplasmic reticulum | 6.2.1.3 | ACSL4 or ACSBG1 or ACSL3 or ACSBG2 or SLC27A2 or ACSL1 or ACSL6 or ACSL5 or MEIKIN | 10479480, 9784915, 10479480, 9784915
MAR02985 | (7Z,10Z,13Z,16Z,19Z)-docosapentaenoyl-CoA + AMP + PPi → ATP + CoA + DPA | endoplasmic reticulum | 6.2.1.3 | ACSL4 or ACSBG1 or ACSL3 or ACSBG2 or SLC27A2 or ACSL1 or ACSL6 or ACSL5 or MEIKIN | - Closed in the default model.
MAR02986 | (9Z,12Z,15Z,18Z,21Z)-TPA + ATP + CoA → (9Z,12Z,15Z,18Z,21Z)-tetracosapentaenoyl-CoA + AMP + PPi | endoplasmic reticulum | 6.2.1.3 | ACSL4 or ACSBG1 or ACSL3 or ACSBG2 or SLC27A2 or ACSL1 or ACSL6 or ACSL5 or MEIKIN | - Closed in the default model.
MAR02987 | (6Z,9Z,12Z,15Z,18Z,21Z)-THA + ATP + CoA → (6Z,9Z,12Z,15Z,18Z,21Z)-tetracosahexaenoyl-CoA + AMP + PPi | endoplasmic reticulum | 6.2.1.3 | ACSL4 or ACSBG1 or ACSL3 or ACSBG2 or SLC27A2 or ACSL1 or ACSL6 or ACSL5 or MEIKIN | 9784915, 9784915 Closed in the default model.
MAR02988 | (4Z,7Z,10Z,13Z,16Z,19Z)-docosahexaenoyl-CoA + AMP + PPi → ATP + CoA + DHA | endoplasmic reticulum | 6.2.1.3 | ACSL4 or ACSBG1 or ACSL3 or ACSBG2 or SLC27A2 or ACSL1 or ACSL6 or ACSL5 or MEIKIN | - Closed in the default model.
MAR02989 | (11Z,14Z,17Z)-eicosatrienoic acid + ATP + CoA → (11Z,14Z,17Z)-eicosatrienoyl-CoA + AMP + PPi | endoplasmic reticulum | 6.2.1.3 | ACSL4 or ACSBG1 or ACSL3 or ACSBG2 or SLC27A2 or ACSL1 or ACSL6 or ACSL5 or MEIKIN | - Closed in the default model.
MAR02990 | 13,16,19-docosatrienoic acid + ATP + CoA → 13,16,19-docosatrienoyl-CoA + AMP + PPi | endoplasmic reticulum | 6.2.1.3 | ACSL4 or ACSBG1 or ACSL3 or ACSBG2 or SLC27A2 or ACSL1 or ACSL6 or ACSL5 or MEIKIN | - Closed in the default model.
MAR02991 | AMP + linoleoyl-CoA + PPi → ATP + CoA + linoleate | endoplasmic reticulum | 6.2.1.3 | ACSL4 or ACSBG1 or ACSL3 or ACSBG2 or SLC27A2 or ACSL1 or ACSL6 or ACSL5 or MEIKIN | 8584017 Closed in the default model.
MAR02992 | AMP + gamma-linolenoyl-CoA + PPi → ATP + CoA + gamma-linolenate | endoplasmic reticulum | 6.2.1.3 | ACSL4 or ACSBG1 or ACSL3 or ACSBG2 or SLC27A2 or ACSL1 or ACSL6 or ACSL5 or MEIKIN | 8584017 Closed in the default model.
MAR02994 | AMP + dihomo-gamma-linolenoyl-CoA + PPi → ATP + CoA + dihomo-gamma-linolenate | endoplasmic reticulum | 6.2.1.3 | ACSL4 or ACSBG1 or ACSL3 or ACSBG2 or SLC27A2 or ACSL1 or ACSL6 or ACSL5 or MEIKIN | - Closed in the default model.
MAR02996 | AMP + arachidonyl-CoA + PPi → arachidonate + ATP + CoA | endoplasmic reticulum | 6.2.1.3 | ACSL4 or ACSBG1 or ACSL3 or ACSBG2 or SLC27A2 or ACSL1 or ACSL6 or ACSL5 or MEIKIN | 8584017, 12525535, 11889465 Closed in the default model.
MAR02998 | (7Z,10Z,13Z,16Z)-docosatetraenoyl-CoA + AMP + PPi → adrenic acid + ATP + CoA | endoplasmic reticulum | 6.2.1.3 | ACSL4 or ACSBG1 or ACSL3 or ACSBG2 or SLC27A2 or ACSL1 or ACSL6 or ACSL5 or MEIKIN | - Closed in the default model.
MAR02999 | (9Z,12Z,15Z,18Z)-TTA + ATP + CoA → (9Z,12Z,15Z,18Z)-tetracosatetraenoyl-CoA + AMP + PPi | endoplasmic reticulum | 6.2.1.3 | ACSL4 or ACSBG1 or ACSL3 or ACSBG2 or SLC27A2 or ACSL1 or ACSL6 or ACSL5 or MEIKIN | - Closed in the default model.
MAR03000 | (6Z,9Z,12Z,15Z,18Z)-TPA + ATP + CoA → (6Z,9Z,12Z,15Z,18Z)-tetracosapentaenoyl-CoA + AMP + PPi | endoplasmic reticulum | 6.2.1.3 | ACSL4 or ACSBG1 or ACSL3 or ACSBG2 or SLC27A2 or ACSL1 or ACSL6 or ACSL5 or MEIKIN | 10479480, 9784915, 10479480, 9784915 Closed in the default model.
MAR03001 | (4Z,7Z,10Z,13Z,16Z)-DPA + ATP + CoA → (4Z,7Z,10Z,13Z,16Z)-docosapentaenoyl-CoA + AMP + PPi | endoplasmic reticulum | 6.2.1.3 | ACSL4 or ACSBG1 or ACSL3 or ACSBG2 or SLC27A2 or ACSL1 or ACSL6 or ACSL5 or MEIKIN | - Closed in the default model.
MAR03002 | (11Z,14Z)-eicosadienoic acid + ATP + CoA → (11Z,14Z)-eicosadienoyl-CoA + AMP + PPi | endoplasmic reticulum | 6.2.1.3 | ACSL4 or ACSBG1 or ACSL3 or ACSBG2 or SLC27A2 or ACSL1 or ACSL6 or ACSL5 or MEIKIN | - Closed in the default model.
MAR03003 | (13Z,16Z)-docosadienoic acid + ATP + CoA → (13Z,16Z)-docosadienoyl-CoA + AMP + PPi | endoplasmic reticulum | 6.2.1.3 | ACSL4 or ACSBG1 or ACSL3 or ACSBG2 or SLC27A2 or ACSL1 or ACSL6 or ACSL5 or MEIKIN | - Closed in the default model.

Genes: ACSL4, ACSBG1, ACSL3, ACSBG2, SLC27A2, ACSL1, ACSL6, ACSL5, MEIKIN, ACOT2, ACOT4